One carbon pool by folate in Saccharomyces cerevisiae S288C
Subsystem of Model Exported from COBRA Toolbox (hongzhonglu/yeast_GEM_multi_omics_analysis), a genome-scale metabolic model of Saccharomyces cerevisiae S288C. It holds 4 reactions and 3 genes.

1. 5,10-methylenetetrahydrofolate reductase (NADPH) (r_0080)
   5,10-methylenetetrahydrofolate + H+ + NADPH → 5-methyltetrahydrofolate + NADP(+)  (cytoplasm)
   Genes: MET13 or MET12
   Note: model.S(601,63) curated (PR #222)

2. methylenetetrahydrofolate dehydrogenase (NADP) (r_0732)
   5,10-methylenetetrahydrofolate + NADP(+) ⇌ 5,10-methenyl-THF + NADPH  (cytoplasm)
   Genes: ADE3

3. methenyltetrahydrofolate cyclohydrolase (r_0725)
   5,10-methenyl-THF + H2O ⇌ 10-formyl-THF + H+  (cytoplasm)
   Genes: ADE3

4. formate-tetrahydrofolate ligase (r_0446)
   ATP + formate + THF ⇌ 10-formyl-THF + ADP + phosphate  (cytoplasm)
   Genes: ADE3